Sulfur metabolism in Homo sapiens
Subsystem of Generic genome-scale metabolic model of Homo sapiens (QuantitativeBiology/ai-hackathon-humangem), a genome-scale metabolic model of Homo sapiens. It holds 14 reactions and 25 genes.

1. 3-sulfino-L-alanine:2-oxoglutarate aminotransferase (MAR03861), EC 2.6.1.1
   3-sulfinoalanine + AKG + H+ => 3-sulfinylpyruvic acid + glutamate  (cytosol)
   Genes: GOT1

2. 3-sulfinylpyruvic acid hydrolysis (MAR03851)
   3-sulfinylpyruvic acid + H2O => H+ + pyruvate + sulfite  (cytosol)

3. 3-sulfinylpyruvic acid hydrolysis (MAR03866)
   3-sulfinylpyruvic acid + H2O => H+ + pyruvate + sulfite  (mitochondria)

4. thiosulfate sulfurtransferase (S-sulfanylglutathione) (MAR20203), EC 2.8.1.1
   sulfite + GSSH <=> GSH + thiosulfate  (mitochondria)
   Genes: TST
   Evidence: PMID 25225291, 24981631

5. Sulfide:glutathione,quinone oxidoreductase (MAR20186), EC 1.8.5.8
   GSH + H+ + H2S + ubiquinone => ubiquinol + GSSH  (mitochondria)
   Genes: SQOR
   Evidence: PMID 25225291

6. Persulfide dioxygenase (MAR20187), EC 1.13.11.18
   H2O + O2 + GSSH => GSH + 2 H+ + sulfite  (mitochondria)
   Genes: ETHE1
   Evidence: PMID 25225291

7. histamine N-methyltransferase (SAM) (MAR03915), EC 2.1.1.8
   SAM + THF => 5-methyl-THF + SAH  (cytosol)
   Genes: HNMT

8. 3'-phospho-5'-adenylyl sulfate 3'-phosphohydrolase (MAR04187), EC 3.1.3.7
   H2O + PAPS => adenylyl sulfate + Pi  (cytosol)
   Genes: BPNT1
   Evidence: PMID 10224133

9. H+ reduction (MAR04188)
   2 H+ + 4 NADPH + PAPS => activated sulphur + 3 H2O + 4 NADP+ + PAP  (cytosol)

10. adenosine-3',5'-bisphosphate 3'-phosphohydrolase (MAR04084), EC 3.1.3.7
   H2O + PAP => AMP + Pi  (cytosol)
   Genes: BPNT2 or BPNT1
   Evidence: PMID 10224133

11. S-adenosyl-L-methionine:sarcosine N-methyltransferase (MAR04701), EC 1.5.8.4
   dimethylglycine + H+ + SAH => SAM + sarcosine  (cytosol)
   Genes: SARDH or DMGDH

12. aldehyde dehydrogenase [NAD(P)(+)] (SAM) (MAR04842), EC 1.2.1.5
   SAM => activated methyl group + SAH  (cytosol)
   Genes: ALDH3B1 or ALDH3B2 or ALDH1A3

13. De novo synthesis of 2Fe2S (MAR20185)
   2 cysteine + 2 Fe2+ + NADPH => 2 alanine + H+ + NADP+ + 2Fe2S iron-sulfur cluster  (mitochondria)
   Genes: NDUFAB1 and ISCU and FDXR and FXN and LYRM4 and NFS1 and FDX2
   Evidence: PMID 31918395, 31935115

14. Synthesis of 4Fe4S from 2Fe2S (MAR20184)
   2 ATP + 2 H2O + NADPH + 2 2Fe2S iron-sulfur cluster => 2 ADP + 3 H+ + NADP+ + 2 Pi + 4Fe4S iron-sulfur cluster  (mitochondria)
   Genes: HSCB and HSPA9 and ISCA1 and FDXR and ISCA2 and IBA57 and GLRX5 and FDX2
   Evidence: PMID 31918395, 31935115

Genes: GOT1, HNMT, BPNT2, BPNT1, SARDH, DMGDH, ALDH3B1, ALDH3B2, ALDH1A3, HSCB, HSPA9, ISCA1, FDXR, ISCA2, IBA57, GLRX5, FDX2, NDUFAB1, ISCU, FXN, LYRM4, NFS1, SQOR, ETHE1, TST